The Consensus Genome-Scale Metabolic Model of Yeast (hongzhonglu/digital_cell_course): Butanoate metabolism
Organism: Saccharomyces cerevisiae S288C
6 reactions and 5 genes.

1. (R,R)-butanediol dehydrogenase, EC 1.1.1.4
   (R,R)-2,3-butanediol + NAD <=> (R)-acetoin + H+ + NADH  (cytoplasm)
   Genes: BDH1 [YAL060W]

2. acetaldehyde condensation, EC 4.1.1.-, 4.1.1.1, 4.1.1.43, 4.1.1.74
   2 acetaldehyde => (R)-acetoin  (cytoplasm)
   Genes: PDC6 [YGR087C] or PDC1 [YLR044C] or PDC5 [YLR134W]
   Evidence: PMID 12902239

3. (R)-Acetoin:NAD+ oxidoreductase, EC 1.1.1.303
   H+ + NADH + diacetyl => (R)-acetoin + NAD  (cytoplasm)
   Genes: BDH2 [YAL061W]
   Note: added after new annotation (PR #142) | rxnDirection curated (PR #227)

4. Probable diacetyl reductase [(R)-acetoin forming] 2 (EC 1.1.1.303)
   NAD [nucleus] + (R)-acetoin [nucleus] <=> H+ [cytoplasm] + diacetyl [nucleus] + NADH [nucleus]
   Genes: BDH2 [YAL061W]
   Note: added after new annotation (PR #142)

5. Acetoacetate:CoA ligase (AMP-forming), EC 6.2.1.16
   ATP + CoA + acetoacetate => acetoacetyl-CoA + AMP + diphosphate  (cytoplasm)
   Note: added after the Biolog update (PR #149); rhea:16117;acetoacetate_C Source

6. meso-2,3-butanediol dehydrogenase, EC 1.1.1.-
   NAD + meso-2,3-butanediol <=> H+ + NADH + acetoin  (cytoplasm)
   Genes: BDH2 [YAL061W] or BDH1 [YAL060W]
   Note: New rxns from databases curation (PR #304)